One subsystem of 1496.2126.PATRIC.KEGGprot.bhi (csbl/cdifficile_diet_interactions), a genome-scale metabolic model of an organism or community that the file does not name: 3 reactions and 4 genes.
The model file names no subsystems; reactions are grouped by the subsystem or pathway that their identifiers have in BiGG, VMH, KEGG or MetaCyc, so a group may be only a fragment of its pathway.
Gene identifiers with a prefix, such as cdf:CD630_16540, appear to be sequence matches in KEGG and can belong to other species.

reaction | equation | compartment | EC | gene rule | PMID
ATP:lipoate adenylyltransferase | ATP + (R)-Lipoic acid -> PPi + Lipoyl-AMP | cytosol | 2.7.7.63 | cdf:CD630_16540 or cdf:CD630_00460 or cdf:CD630_07330 | -
rxn07585 | Lipoyl-AMP + Apoprotein <-> Protein N6-(lipoyl)lysine + AMP + 2 H+ | cytosol | 2.7.7.63 | cdf:CD630_16540 or cdf:CD630_00460 or cdf:CD630_07330 | -
octanoyl-[acp]:protein N6-octanoyltransferase | Octanoyl-ACP + Apoprotein <-> Protein N6-(octanoyl)lysine + ACP + H+ | cytosol | 2.3.1.181 | bdo:EL88_08185 | -

Genes: cdf:CD630_16540, cdf:CD630_00460, cdf:CD630_07330, bdo:EL88_08185

Subsystem: Lipoic acid metabolism